One subsystem of Achromobacter xylosoxidans GCA_016403305.1 (cristalzucsd/Achromobacter_xylosoxidans), a genome-scale metabolic model of Achromobacter xylosoxidans: 41 reactions and 34 genes.
The model file names no subsystems; reactions are grouped by the subsystem or pathway that their identifiers have in BiGG, VMH, KEGG or MetaCyc, so a group may be only a fragment of its pathway.

- Inner core oligosaccharide lipid A (E coli) + UDPglucose -> H+ + Glucosyl-inner core oligosaccharide lipid A + UDP in the cytoplasm. Glucosyltransferase I (LPS core synthesis), encoded by G_QQE57409__46__1 [QQE57409.1].
- Glucosyl-galactosyl-glucosyl-inner core oligosaccharide lipid A + UDPglucose -> H+ + Glucosyl-glucosyl-galactosyl-glucosyl-inner core oligosaccharide lipid A + UDP in the cytoplasm. Glucosyltransferase III (LPS core synthesis), encoded by G_QQE57411__46__1 [QQE57411.1].
- ADP-L-glycero-D-manno-heptose + Glucosyl-glucosyl-galactosyl-glucosyl-inner core oligosaccharide lipid A -> H+ + ADP + Core oligosaccharide lipid A in the cytoplasm. Heptosyltransferase IV (LPS core synthesis) (EC 2.4.1.56), encoded by G_QQE57566__46__1 [QQE57566.1].
- ATP [cytoplasm] + H2O [cytoplasm] + Core oligosaccharide lipid A [cytoplasm] -> H+ [cytoplasm] + ADP [cytoplasm] + Phosphate [cytoplasm] + Core oligosaccharide lipid A [periplasm]. Core oligosaccharide lipid A transport via ABC system (periplasm), encoded by G_QQE57417__46__1 [QQE57417.1].
- ATP [cytoplasm] + Core oligosaccharide lipid A [periplasm] + H2O [cytoplasm] -> H+ [cytoplasm] + ADP [cytoplasm] + Phosphate [cytoplasm] + Core oligosaccharide lipid A [extracellular]. Core oligosaccharide lipid A transport via ABC system (periplasm to extracellular), encoded by (G_QQE59997__46__1 [QQE59997.1] or G_QQE59997__46__1 [QQE59997.1]) and G_QQE55148__46__1 [QQE55148.1] and G_QQE55147__46__1 [QQE55147.1] and G_QQE56843__46__1 [QQE56843.1] and G_QQE56034__46__1 [QQE56034.1] and G_QQE55146__46__1 [QQE55146.1] and G_QQE56322__46__1 [QQE56322.1].
- H+ + Core oligosaccharide lipid A + Hexadecanoate (n-C16:0) -> Hepta-acylated core oligosaccharide lipid A (E. coli) + H2O in the extracellular. Core oligosaccharide lipid A:hexadecanoate transferase (n-C16:0) (extracellular membrane), encoded by G_QQE56272__46__1 [QQE56272.1].
- Undecaprenyl-diphospho N-acetylglucosamine-N-acetylmannosaminuronate-N-acetamido-4,6-dideoxy-D-galactose [cytoplasm] -> Undecaprenyl-diphospho N-acetylglucosamine-N-acetylmannosaminuronate-N-acetamido-4,6-dideoxy-D-galactose [periplasm]. Enterobacterial common antigen transferase (flippase, cytoplasm to periplasm), encoded by G_QQE55234__46__1 [QQE55234.1].
- ATP [cytoplasm] + KDO(2)-lipid IV(A) [periplasm] + H2O [cytoplasm] -> H+ [cytoplasm] + ADP [cytoplasm] + Phosphate [cytoplasm] + KDO(2)-lipid IV(A) [extracellular]. KDO(2)-lipid IV A transport via ABC system (periplasm to extracellular), encoded by G_QQE55148__46__1 [QQE55148.1].
- ATP [cytoplasm] + 4-Amino-4-deoxy-L-arabinose modified core oligosaccharide lipid A [periplasm] + H2O [cytoplasm] -> H+ [cytoplasm] + ADP [cytoplasm] + Phosphate [cytoplasm] + 4-Amino-4-deoxy-L-arabinose modified core oligosaccharide lipid A [extracellular]. Arabinose modified core oligosaccharide lipid A transport via ABC system (periplasm to extracellular), encoded by G_QQE55148__46__1 [QQE55148.1].
- ATP [cytoplasm] + (enterobacterial common antigen)x4 core oligosaccharide lipid A [periplasm] + H2O [cytoplasm] -> H+ [cytoplasm] + ADP [cytoplasm] + Phosphate [cytoplasm] + (enterobacterial common antigen)x4 core oligosaccharide lipid A [extracellular]. Enterobacterial common antigen (x4) core oligosaccharide lipid A transport via ABC system (periplasm to extracellular), encoded by G_QQE57170__46__1 [QQE57170.1].
- Core oligosaccharide lipid A diphosphate [periplasm] + ATP [cytoplasm] + H2O [cytoplasm] -> H+ [cytoplasm] + ADP [cytoplasm] + Phosphate [cytoplasm] + Core oligosaccharide lipid A diphosphate [extracellular]. Core oligosaccharide lipid A diphosphate transport via ABC system (periplasm to extracellular), encoded by G_QQE55148__46__1 [QQE55148.1].
- Sedoheptulose 7-phosphate -> D-Glycero-D-manno-heptose 7-phosphate in the cytoplasm. Sedoheptulose 7-phosphate isomerase (EC 5.3.1.28), encoded by G_QQE55159__46__1 [QQE55159.1].
- ATP + D-Glycero-D-manno-heptose 7-phosphate -> H+ + ADP + D-Glycero-D-manno-heptose 1,7-bisphosphate in the cytoplasm. D-glycero-D-manno-heptose 7-phosphate kinase, encoded by G_QQE57085__46__1 [QQE57085.1].
- H2O + D-Glycero-D-manno-heptose 1,7-bisphosphate -> Phosphate + D-Glycero-D-manno-heptose 1-phosphate in the cytoplasm. D-glycero-D-manno-heptose 1,7-bisphosphate phosphatase, encoded by G_QQE56334__46__1 [QQE56334.1].
- H+ + ATP + D-Glycero-D-manno-heptose 1-phosphate -> Diphosphate + ADP-D-glycero-D-manno-heptose in the cytoplasm. D-glycero-D-manno-hepose 1-phosphate adenyltransferase (EC 2.7.7.70), encoded by G_QQE55923__46__1 [QQE55923.1] or G_QQE57085__46__1 [QQE57085.1].
- ADP-D-glycero-D-manno-heptose -> ADP-L-glycero-D-manno-heptose in the cytoplasm. ADP-D-glycero-D-manno-heptose epimerase (EC 5.1.3.20), encoded by G_QQE57086__46__1 [QQE57086.1].
- ADP-L-glycero-D-manno-heptose + KDO(2)-lipid (A) -> H+ + Heptosyl-kdo2-lipidA + ADP in the cytoplasm. Heptosyltransferase I (LPS core synthesis) (EC 2.4), encoded by G_QQE55306__46__1 [QQE55306.1].
- ADP-L-glycero-D-manno-heptose + Phospho-heptosyl-heptosyl-kdo2-lipidA -> Heptosyl-phospho-heptosyl-heptosyl-kdo2-lipidA + H+ + ADP in the cytoplasm. Heptosyltransferase III (LPS core synthesis), encoded by G_QQE55306__46__1 [QQE55306.1].
- Uridine 5''-diphospho-{beta}-4-deoxy-4-formamido-L-arabinose + Undecaprenyl phosphate -> Undecaprenyl phosphate-4-amino-4-formyl-L-arabinose + UDP in the cytoplasm. Undecaprenyl phosphate-L-Ara4FN transferase, encoded by G_QQE56186__46__1 [QQE56186.1].
- ATP [cytoplasm] + Phosphoethanolamine KDO(2)-lipid (A) [periplasm] + H2O [cytoplasm] -> H+ [cytoplasm] + ADP [cytoplasm] + Phosphate [cytoplasm] + Phosphoethanolamine KDO(2)-lipid (A) [extracellular]. Phosphoethanolamine lipid A transport via ABC system (periplasm to extracellular), encoded by G_QQE55454__46__1 [QQE55454.1].
- ATP [cytoplasm] + H2O [cytoplasm] + (O16 antigen)x4 core oligosaccharide lipid A [periplasm] -> H+ [cytoplasm] + (O16 antigen)x4 core oligosaccharide lipid A [extracellular] + ADP [cytoplasm] + Phosphate [cytoplasm]. O16 antigen (x4) core oligosaccharide lipid A transport via ABC system (periplasm to extracellular), encoded by (G_QQE59997__46__1 [QQE59997.1] or G_QQE59997__46__1 [QQE59997.1]) and G_QQE55148__46__1 [QQE55148.1] and G_QQE55147__46__1 [QQE55147.1] and G_QQE56843__46__1 [QQE56843.1] and G_QQE56034__46__1 [QQE56034.1] and G_QQE55146__46__1 [QQE55146.1] and G_QQE56322__46__1 [QQE56322.1].
- Phosphoenolpyruvate + H2O + D-Arabinose 5-phosphate -> Phosphate + 3-Deoxy-D-manno-octulosonate 8-phosphate in the cytoplasm. 3-deoxy -D-manno-octulosonic -acid 8-phosphate synthase (EC 2.5.1.55), encoded by G_QQE59237__46__1 [QQE59237.1].
- H2O + 3-Deoxy-D-manno-octulosonate 8-phosphate -> Phosphate + 3-Deoxy-D-manno-2-octulosonate in the cytoplasm. 3-deoxy-manno-octulosonate-8-phosphatase (EC 3.1.3.45), encoded by G_QQE55145__46__1 [QQE55145.1].
- CTP + 3-Deoxy-D-manno-2-octulosonate -> Diphosphate + CMP-3-deoxy-D-manno-octulosonate in the cytoplasm. 3-deoxy-manno-octulosonate cytidylyltransferase (EC 2.7.7.38), encoded by G_QQE59317__46__1 [QQE59317.1].
- CMP-3-deoxy-D-manno-octulosonate + KDO-lipid IV(A) -> H+ + CMP + KDO(2)-lipid IV(A) in the cytoplasm. 3-deoxy-D-manno-octulosonic acid transferase (EC 2.4.99.13), encoded by G_QQE55305__46__1 [QQE55305.1].
- Dodecanoyl-ACP (n-C12:0ACP) + KDO(2)-lipid IV(A) -> KDO(2)-lipid IV(A) with laurate + Acyl carrier protein in the cytoplasm. Endotoxin Synthesis (lauroyl transferase) (EC 2.3.1.241), encoded by G_QQE55251__46__1 [QQE55251.1] or G_QQE55251__46__1 [QQE55251.1].
- UDP-N-acetyl-D-glucosamine + (R)-3-Hydroxytetradecanoyl-[acyl-carrier protein] <-> UDP-3-O-(3-hydroxytetradecanoyl)-N-acetylglucosamine + Acyl carrier protein in the cytoplasm. UDP-N-acetylglucosamine acyltransferase (EC 2.3.1.129), encoded by G_QQE58096__46__1 [QQE58096.1].
- UDP-3-O-(3-hydroxytetradecanoyl)-N-acetylglucosamine + H2O -> Acetate + UDP-3-O-(3-hydroxytetradecanoyl)-D-glucosamine in the cytoplasm. UDP-3-O-acetylglucosamine deacetylase (EC 3.5.1.108), encoded by G_QQE56262__46__1 [QQE56262.1].
- UDP-3-O-(3-hydroxytetradecanoyl)-D-glucosamine + (R)-3-Hydroxytetradecanoyl-[acyl-carrier protein] -> H+ + UDP-2,3-bis(3-hydroxytetradecanoyl)glucosamine + Acyl carrier protein in the cytoplasm. UDP-3-O-(3-hydroxymyristoyl)glucosamine acyltransferase (EC 2.3.1.191), encoded by G_QQE58094__46__1 [QQE58094.1].
- UDP-2,3-bis(3-hydroxytetradecanoyl)glucosamine + H2O -> 2 H+ + UMP + 2,3-Bis(3-hydroxytetradecanoyl)-beta-D-glucosaminyl 1-phosphate in the cytoplasm. UDP-sugar hydrolase (EC 3.6.1.54), encoded by G_QQE59775__46__1 [QQE59775.1].
- 2,3-Bis(3-hydroxytetradecanoyl)-beta-D-glucosaminyl 1-phosphate + UDP-2,3-bis(3-hydroxytetradecanoyl)glucosamine -> H+ + Lipid A Disaccharide + UDP in the cytoplasm. Lipid A disaccaride synthase (EC 2.4.1.182), encoded by G_QQE58097__46__1 [QQE58097.1].
- ATP + Lipid A Disaccharide -> H+ + ADP + 2,3,2'3'-Tetrakis(beta-hydroxymyristoyl)-D-glucosaminyl-1,6-beta-D-glucosamine 1,4'-bisphosphate in the cytoplasm. Tetraacyldisaccharide 4'kinase (EC 2.7.1.130), encoded by G_QQE59314__46__1 [QQE59314.1].
- CMP-3-deoxy-D-manno-octulosonate + 2,3,2'3'-Tetrakis(beta-hydroxymyristoyl)-D-glucosaminyl-1,6-beta-D-glucosamine 1,4'-bisphosphate -> H+ + CMP + KDO-lipid IV(A) in the cytoplasm. 3-deoxy-D-manno-octulosonic acid transferase (EC 2.4.99.12), encoded by G_QQE55305__46__1 [QQE55305.1].
- KDO(2)-lipid IV(A) with laurate + Myristoyl-ACP (n-C14:0ACP) -> KDO(2)-lipid (A) + Acyl carrier protein in the cytoplasm. Endotoxin Synthesis (myristoyl transferase) (EC 2.3.1.243), encoded by G_QQE55252__46__1 [QQE55252.1].
- KDO(2)-lipid (A) [cytoplasm] + ATP [cytoplasm] + H2O [cytoplasm] -> H+ [cytoplasm] + ADP [cytoplasm] + Phosphate [cytoplasm] + KDO(2)-lipid (A) [periplasm]. Lipid A transport via ABC system (periplasm), encoded by G_QQE57417__46__1 [QQE57417.1].
- KDO(2)-lipid (A) [periplasm] + ATP [cytoplasm] + H2O [cytoplasm] -> H+ [cytoplasm] + ADP [cytoplasm] + Phosphate [cytoplasm] + KDO(2)-lipid (A) [extracellular]. Lipid A transport via ABC system (periplasm to extracellular), encoded by (G_QQE59997__46__1 [QQE59997.1] or G_QQE59997__46__1 [QQE59997.1]) and G_QQE55148__46__1 [QQE55148.1] and G_QQE55147__46__1 [QQE55147.1] and G_QQE56843__46__1 [QQE56843.1] and G_QQE56034__46__1 [QQE56034.1] and G_QQE55146__46__1 [QQE55146.1] and G_QQE56322__46__1 [QQE56322.1].
- H+ + KDO(2)-lipid (A) + Hexadecanoate (n-C16:0) -> Hepta-acylated KDO(2)-lipid (A) + H2O in the extracellular. Lipid A:hexadecanoate transferase (n-C16:0) (extracellular membrane), encoded by G_QQE56272__46__1 [QQE56272.1].
- Cis-hexadec-9-enoyl-[acyl-carrier protein] (n-C16:1) + KDO(2)-lipid IV(A) -> KDO(2)-lipid IV(A) with palmitoleoyl + Acyl carrier protein in the cytoplasm. Endotoxin Synthesis (palmitoleoyl ACP), encoded by G_QQE55252__46__1 [QQE55252.1].
- KDO(2)-lipid IV(A) with palmitoleoyl + Myristoyl-ACP (n-C14:0ACP) -> Cold adapted KDO(2)-lipid (A) + Acyl carrier protein in the cytoplasm. Endotoxin Synthesis (myristoyl transferase), encoded by G_QQE55252__46__1 [QQE55252.1].
- ATP [cytoplasm] + H2O [cytoplasm] + Cold adapted KDO(2)-lipid (A) [cytoplasm] -> H+ [cytoplasm] + Cold adapted KDO(2)-lipid (A) [periplasm] + ADP [cytoplasm] + Phosphate [cytoplasm]. Lipid (cold) A transport via ABC system (periplasm), encoded by G_QQE57417__46__1 [QQE57417.1].
- Cold adapted KDO(2)-lipid (A) [periplasm] + ATP [cytoplasm] + H2O [cytoplasm] -> H+ [cytoplasm] + ADP [cytoplasm] + Cold adapted KDO(2)-lipid (A) [extracellular] + Phosphate [cytoplasm]. Cold lipid A transport via ABC system (periplasm to extracellular), encoded by G_QQE55148__46__1 [QQE55148.1].

Genes: G_QQE59775__46__1, G_QQE58097__46__1, G_QQE59317__46__1, G_QQE55251__46__1, G_QQE55252__46__1, G_QQE56334__46__1, G_QQE57086__46__1, G_QQE55923__46__1, G_QQE57085__46__1, G_QQE55145__46__1, G_QQE56262__46__1, G_QQE56272__46__1, G_QQE57409__46__1, G_QQE57417__46__1, G_QQE57411__46__1, G_QQE55234__46__1, G_QQE55148__46__1, G_QQE57170__46__1, G_QQE55159__46__1, G_QQE58094__46__1, G_QQE56186__46__1, G_QQE55454__46__1, G_QQE59997__46__1, G_QQE55147__46__1, G_QQE56843__46__1, G_QQE56034__46__1, G_QQE55146__46__1, G_QQE56322__46__1, G_QQE59237__46__1, G_QQE59314__46__1, G_QQE55306__46__1, G_QQE55305__46__1, G_QQE58096__46__1, G_QQE57566__46__1

Subsystem: Lipopolysaccharide Biosynthesis / Recycling